Terpenoid backbone biosynthesis in Methanobrevibacter ruminantium M1
Subsystem of Methanobrevibacter ruminantium M1 (igem-waterloo/uwaterloo-igem-2024), a genome-scale metabolic model of Methanobrevibacter ruminantium M1. It holds 8 reactions and 1 gene.

1. 1-deoxy-D-xylulose 5-phosphate synthase (DXPS), EC 2.2.1.7
   Glyceraldehyde 3-phosphate + H+ + pyruvate → CO2 + 1-deoxy-D-xylulose 5-phosphate  (cytoplasm)

2. 1-deoxy-D-xylulose reductoisomerase (DXPRIi), EC 1.1.1.267
   1-deoxy-D-xylulose 5-phosphate + H+ + NADPH → 2-C-methyl-D-erythritol 4-phosphate + NADP+  (cytoplasm)

3. 2-C-methyl-D-erythritol 4-phosphate cytidylyltransferase (MEPCT), EC 2.7.7.60
   2-C-methyl-D-erythritol 4-phosphate + CTP + H+ → 4-(cytidine 5-diphospho)-2-C-methyl-D-erythritol + Diphosphate  (cytoplasm)
   Genes: g.224117.CDS.1687

4. 4-(cytidine 5-diphospho)-2-C-methyl-D-erythritol kinase (CDPMEK), EC 2.7.1.148
   4-(cytidine 5-diphospho)-2-C-methyl-D-erythritol + ATP → 2-phospho-4-(cytidine 5-diphospho)-2-C-methyl-D-erythritol + ADP + H+  (cytoplasm)

5. 2-C-methyl-D-erythritol 2,4-cyclodiphosphate synthase (MECDPS), EC 4.6.1.12
   2-phospho-4-(cytidine 5-diphospho)-2-C-methyl-D-erythritol → 2-C-methyl-D-erythritol 2,4-cyclodiphosphate + CMP  (cytoplasm)

6. 2C-methyl-D-erythritol 2,4 cyclodiphosphate dehydratase (MECDPDH2)
   2-C-methyl-D-erythritol 2,4-cyclodiphosphate + NADH → 1-hydroxy-2-methyl-2-(E)-butenyl 4-diphosphate + H2O + NAD+  (cytoplasm)

7. 1-hydroxy-2-methyl-2-(E)-butenyl 4-diphosphate reductase (dmpp) (DMPPS), EC 1.17.1.2
   1-hydroxy-2-methyl-2-(E)-butenyl 4-diphosphate + H+ + NADH → Dimethylallyl diphosphate + H2O + NAD+  (cytoplasm)

8. prenyl transferase (PREN)
   Farnesyl diphosphate + 4 Isopentenyl diphosphate → all-trans-Heptaprenyl diphosphate + 4 Diphosphate  (cytoplasm)